Pathway: Biosynthesis of cofactors - Pseudoalteromonas sp. MM1 (part 2 of 2)
KEGG pathway psmm01240
Organism: Pseudoalteromonas sp. MM1 (Prokaryotes > Bacteria > other Gammaproteobacteria > Pseudoalteromonas)
The steps and any description are KEGG's general ones. This genome's genes are matched to them by orthology.

Adenine ribonucleotide biosynthesis, IMP => ADP,ATP (module M00049, complete in this genome):
1) IMP => N6-(1,2-Dicarboxyethyl)-AMP. GTP + IMP + L-Aspartate <=> GDP + Orthophosphate + N6-(1,2-Dicarboxyethyl)-AMP (R01135, EC 6.3.4.4). Catalysed by adenylosuccinate synthase: purA (PspMM1_29180).
2) N6-(1,2-Dicarboxyethyl)-AMP => AMP. N6-(1,2-Dicarboxyethyl)-AMP <=> Fumarate + AMP (R01083, EC 4.3.2.2). Catalysed by adenylosuccinate lyase: PspMM1_17460.
3) AMP => ADP. ATP + AMP <=> 2 ADP (R00127, EC 2.7.4.3). Catalysed by adenylate kinase: adk (PspMM1_20050).
4) ADP => ATP. ATP + NDP <=> ADP + Nucleoside triphosphate (R00331, EC 2.7.4.6). Catalysed by nucleoside-diphosphate kinase: ndk.

Lipoic acid biosynthesis, plants and bacteria, octanoyl-ACP => dihydrolipoyl-E2/H (module M00881, complete in this genome):
1) Octanoyl-[acp] => [Lipoyl-carrier protein E2]-N6-octanoyl-L-lysine. Octanoyl-[acp] + Lipoyl-carrier protein E2 <=> [Lipoyl-carrier protein E2]-N6-octanoyl-L-lysine + Acyl-carrier protein (R12427, EC 2.3.1.181). Catalysed by lipoyl(octanoyl) transferase: lipB (PspMM1_11010).
2) [Lipoyl-carrier protein E2]-N6-octanoyl-L-lysine => Enzyme N6-(dihydrolipoyl)lysine. [Lipoyl-carrier protein E2]-N6-octanoyl-L-lysine + [Fe-S] cluster scaffold protein carrying a [4Fe-4S]2+ cluster + 2 S-Adenosyl-L-methionine + 2 Reduced [2Fe-2S] ferredoxin + 8 H+ <=> Enzyme N6-(dihydrolipoyl)lysine + [Fe-S] cluster scaffold protein + 2 Hydrogen sulfide + 4 Fe2+ + 2 L-Methionine + 2 5'-Deoxyadenosine + 2 Oxidized [2Fe-2S] ferredoxin (R12423, EC 2.8.1.8). Catalysed by lipoyl synthase: lipA (PspMM1_11000).
3) From the substrate of step 1: Octanoyl-[acp] => [Glycine cleavage system H]-N6-octanoyl-L-lysine. Octanoyl-[acp] + Glycine cleavage system H <=> [Glycine cleavage system H]-N6-octanoyl-L-lysine + Acyl-carrier protein (R12428, EC 2.3.1.181). Catalysed by lipoyl(octanoyl) transferase: lipB.
4) [Glycine cleavage system H]-N6-octanoyl-L-lysine => Dihydrolipoylprotein. [Glycine cleavage system H]-N6-octanoyl-L-lysine + [Fe-S] cluster scaffold protein carrying a [4Fe-4S]2+ cluster + 2 S-Adenosyl-L-methionine + 2 Reduced [2Fe-2S] ferredoxin + 8 H+ <=> Dihydrolipoylprotein + [Fe-S] cluster scaffold protein + 2 Hydrogen sulfide + 4 Fe2+ + 2 L-Methionine + 2 5'-Deoxyadenosine + 2 Oxidized [2Fe-2S] ferredoxin (R12424, EC 2.8.1.8). Catalysed by lipoyl synthase: lipA.

Glutathione biosynthesis, glutamate => glutathione (module M00118, complete in this genome):
1) L-Glutamate => gamma-L-Glutamyl-L-cysteine. ATP + L-Glutamate + L-Cysteine <=> ADP + Orthophosphate + gamma-L-Glutamyl-L-cysteine (R00894, EC 6.3.2.2). Catalysed by glutamate---cysteine ligase: gshA (PspMM1_10090).
2) gamma-L-Glutamyl-L-cysteine => Glutathione. ATP + gamma-L-Glutamyl-L-cysteine + Glycine <=> ADP + Orthophosphate + Glutathione (R00497, EC 6.3.2.3). Catalysed by glutathione synthase: gshB (PspMM1_05600).

Pimeloyl-ACP biosynthesis, BioC-BioH pathway, malonyl-ACP => pimeloyl-ACP (module M00572, partly present):
1) Malonyl-[acyl-carrier protein] => Malonyl-[acp] methyl ester. S-Adenosyl-L-methionine + Malonyl-[acyl-carrier protein] <=> S-Adenosyl-L-homocysteine + Malonyl-[acp] methyl ester (R09543, EC 2.1.1.197). Catalysed by malonyl-CoA O-methyltransferase: PspMM1_16580.
2) Malonyl-[acp] methyl ester => 3-Ketoglutaryl-[acp] methyl ester. Malonyl-[acp] methyl ester + Malonyl-[acyl-carrier protein] <=> 3-Ketoglutaryl-[acp] methyl ester + CO2 + Acyl-carrier protein (R10115, EC 2.3.1.179, 2.3.1.41). Catalysed by 3-oxoacyl-[acyl-carrier-protein] synthase I: fabB (PspMM1_22490), PspMM1_36390; 3-oxoacyl-[acyl-carrier-protein] synthase II: fabF_1 (PspMM1_13400), fabF_2 (PspMM1_36420).
3) 3-Ketoglutaryl-[acp] methyl ester => 3-Hydroxyglutaryl-[acp] methyl ester. 3-Ketoglutaryl-[acp] methyl ester + NADPH + H+ <=> 3-Hydroxyglutaryl-[acp] methyl ester + NADP+ (R10116, EC 1.1.1.100). Catalysed by 3-oxoacyl-[acyl-carrier protein] reductase: fabG_1 (PspMM1_13380), ivdG (PspMM1_15540), fabG_2 (PspMM1_36410).
4) 3-Hydroxyglutaryl-[acp] methyl ester => Enoylglutaryl-[acp] methyl ester. 3-Hydroxyglutaryl-[acp] methyl ester <=> Enoylglutaryl-[acp] methyl ester + H2O (R10117, EC 4.2.1.59). Catalysed by 3-hydroxyacyl-[acyl-carrier-protein] dehydratase: fabZ (PspMM1_21970).
5) Enoylglutaryl-[acp] methyl ester => Glutaryl-[acp] methyl ester. Reaction R10118. No gene is listed for this step.
6) Glutaryl-[acp] methyl ester => 3-Ketopimeloyl-[acp] methyl ester. Glutaryl-[acp] methyl ester + Malonyl-[acyl-carrier protein] <=> 3-Ketopimeloyl-[acp] methyl ester + CO2 + Acyl-carrier protein (R10119, EC 2.3.1.179, 2.3.1.41). Catalysed by 3-oxoacyl-[acyl-carrier-protein] synthase I: fabB, PspMM1_36390; 3-oxoacyl-[acyl-carrier-protein] synthase II: fabF_1, fabF_2.
7) 3-Ketopimeloyl-[acp] methyl ester => 3-Hydroxypimeloyl-[acp] methyl ester. 3-Ketopimeloyl-[acp] methyl ester + NADPH + H+ <=> 3-Hydroxypimeloyl-[acp] methyl ester + NADP+ (R10120, EC 1.1.1.100). Catalysed by 3-oxoacyl-[acyl-carrier protein] reductase: fabG_1, ivdG, fabG_2.
8) 3-Hydroxypimeloyl-[acp] methyl ester => Enoylpimeloyl-[acp] methyl ester. 3-Hydroxypimeloyl-[acp] methyl ester <=> Enoylpimeloyl-[acp] methyl ester + H2O (R10121, EC 4.2.1.59). Catalysed by 3-hydroxyacyl-[acyl-carrier-protein] dehydratase: fabZ.
9) Enoylpimeloyl-[acp] methyl ester => Pimeloyl-[acyl-carrier protein] methyl ester. Reaction R10122. No gene is listed for this step.
10) Pimeloyl-[acyl-carrier protein] methyl ester => Pimeloyl-[acyl-carrier protein]. Pimeloyl-[acyl-carrier protein] methyl ester + H2O <=> Pimeloyl-[acyl-carrier protein] + Methanol (R09725, EC 3.1.1.85). Catalysed by pimeloyl-[acyl-carrier protein] methyl ester esterase: bioH (PspMM1_30420).

Thiamine biosynthesis, prokaryotes, AIR (+ DXP/glycine) => TMP/TPP (module M00895, partly present):
1) Sulfur-carrier protein => Adenylyl-[sulfur-carrier protein]. Reaction R07459. No gene is listed for this step.
2) Adenylyl-[sulfur-carrier protein] => Thiocarboxy-[sulfur-carrier protein]. [Enzyme]-S-sulfanylcysteine + Adenylyl-[sulfur-carrier protein] + Reduced acceptor <=> AMP + Thiocarboxy-[sulfur-carrier protein] + [Enzyme]-cysteine + Acceptor (R07461, EC 2.8.1.4). Catalysed by tRNA uracil 4-sulfurtransferase: thiI (PspMM1_08300).
3) New starting compound: Glycine => Iminoglycine. Glycine + Oxygen <=> Iminoglycine + Hydrogen peroxide (R07463, EC 1.4.3.19). Catalysed by glycine oxidase: thiO (PspMM1_04960).
4) 1-Deoxy-D-xylulose 5-phosphate + Iminoglycine + Thiocarboxy-[sulfur-carrier protein] => 2-[(2R,5Z)-2-Carboxy-4-methylthiazol-5(2H)-ylidene]ethyl phosphate. 1-Deoxy-D-xylulose 5-phosphate + Iminoglycine + Thiocarboxy-[sulfur-carrier protein] <=> 2-[(2R,5Z)-2-Carboxy-4-methylthiazol-5(2H)-ylidene]ethyl phosphate + Sulfur-carrier protein + 2 H2O (R10247, EC 2.8.1.10). Catalysed by thiazole synthase: thiG (PspMM1_04980).
5) 2-[(2R,5Z)-2-Carboxy-4-methylthiazol-5(2H)-ylidene]ethyl phosphate => 2-(2-Carboxy-4-methylthiazol-5-yl)ethyl phosphate. Reaction R09977. No gene is listed for this step.
6) New starting compound: Aminoimidazole ribotide => 4-Amino-2-methyl-5-(phosphooxymethyl)pyrimidine. Aminoimidazole ribotide + S-Adenosyl-L-methionine <=> 4-Amino-2-methyl-5-(phosphooxymethyl)pyrimidine + 5'-Deoxyadenosine + L-Methionine + Formate + CO (R03472, EC 4.1.99.17). Catalysed by phosphomethylpyrimidine synthase: thiC (PspMM1_04950).
7) 4-Amino-2-methyl-5-(phosphooxymethyl)pyrimidine => 4-Amino-5-hydroxymethyl-2-methylpyrimidine diphosphate. ATP + 4-Amino-2-methyl-5-(phosphooxymethyl)pyrimidine <=> ADP + 4-Amino-5-hydroxymethyl-2-methylpyrimidine diphosphate (R04509, EC 2.7.4.7). Catalysed by hydroxymethylpyrimidine kinase / phosphomethylpyrimidine kinase / thiamine-phosphate diphosphorylase: PspMM1_04990.
8) 4-Amino-5-hydroxymethyl-2-methylpyrimidine diphosphate + 2-(2-Carboxy-4-methylthiazol-5-yl)ethyl phosphate => Thiamin monophosphate. 4-Amino-5-hydroxymethyl-2-methylpyrimidine diphosphate + 2-(2-Carboxy-4-methylthiazol-5-yl)ethyl phosphate <=> Thiamin monophosphate + Diphosphate + CO2 (R10712, EC 2.5.1.3). Catalysed by hydroxymethylpyrimidine kinase / phosphomethylpyrimidine kinase / thiamine-phosphate diphosphorylase: PspMM1_04990.
9) Thiamin monophosphate => Thiamin diphosphate. ATP + Thiamin monophosphate <=> ADP + Thiamin diphosphate (R00617, EC 2.7.4.16). Catalysed by thiamine-monophosphate kinase: thiL (PspMM1_07590).

De novo pyrimidine biosynthesis, glutamine (+ PRPP) => UMP (module M00051, partly present):
1) L-Glutamine => Carbamoyl phosphate. 2 ATP + L-Glutamine + HCO3- + H2O <=> 2 ADP + Orthophosphate + L-Glutamate + Carbamoyl phosphate (R00575, EC 6.3.5.5). Catalysed by carbamoyl-phosphate synthase large subunit: carB (PspMM1_19810); carbamoyl-phosphate synthase small subunit: carA (PspMM1_19820).
2) Carbamoyl phosphate => N-Carbamoyl-L-aspartate. Carbamoyl phosphate + L-Aspartate <=> Orthophosphate + N-Carbamoyl-L-aspartate (R01397, EC 2.1.3.2). Catalysed by aspartate carbamoyltransferase catalytic subunit: pyrB (PspMM1_08600).
3) N-Carbamoyl-L-aspartate => (S)-Dihydroorotate. (S)-Dihydroorotate + H2O <=> N-Carbamoyl-L-aspartate (R01993, EC 3.5.2.3). Catalysed by dihydroorotase: pyrC_1 (PspMM1_20270), pyrC_2 (PspMM1_38480).
4) (S)-Dihydroorotate => Orotate. (S)-Dihydroorotate + Quinone <=> Orotate + Hydroquinone (R01868, EC 1.3.5.2). Catalysed by dihydroorotate dehydrogenase: pyrD (PspMM1_17220).
5) Orotate + 5-Phospho-alpha-D-ribose 1-diphosphate => Orotidine 5'-phosphate. Orotidine 5'-phosphate + Diphosphate <=> Orotate + 5-Phospho-alpha-D-ribose 1-diphosphate (R01870, EC 2.4.2.10). Catalysed by orotate phosphoribosyltransferase: pyrE (PspMM1_29680).
6) Orotidine 5'-phosphate => UMP. Orotidine 5'-phosphate <=> UMP + CO2 (R00965, EC 4.1.1.23). Catalysed by orotidine-5'-phosphate decarboxylase: pyrF (PspMM1_15210).

Pantothenate biosynthesis, valine/L-aspartate => pantothenate (module M00119, partly present):
1) L-Valine <=> 3-Methyl-2-oxobutanoic acid. L-Valine + 2-Oxoglutarate <=> 3-Methyl-2-oxobutanoic acid + L-Glutamate (R01214, EC 2.6.1.42). Catalysed by branched-chain amino acid aminotransferase: PspMM1_19090.
2) 3-Methyl-2-oxobutanoic acid => 2-Dehydropantoate. 5,10-Methylenetetrahydrofolate + 3-Methyl-2-oxobutanoic acid + H2O <=> Tetrahydrofolate + 2-Dehydropantoate (R01226, EC 2.1.2.11). Catalysed by 3-methyl-2-oxobutanoate hydroxymethyltransferase: panB (PspMM1_25430).
3) 2-Dehydropantoate => (R)-Pantoate. (R)-Pantoate + NADP+ <=> 2-Dehydropantoate + NADPH + H+ (R02472, EC 1.1.1.169). Catalysed by 2-dehydropantoate 2-reductase: panE (PspMM1_08310).
4) New starting compound: L-Aspartate => beta-Alanine. Reaction R00489. No gene is listed for this step.
5) (R)-Pantoate + beta-Alanine => Pantothenate. ATP + (R)-Pantoate + beta-Alanine <=> AMP + Diphosphate + Pantothenate (R02473, EC 6.3.2.1). Catalysed by pantoate--beta-alanine ligase: panC (PspMM1_25440).

C1-unit interconversion, prokaryotes (module M00140, partly present):
1) Tetrahydrofolate => 5,10-Methylenetetrahydrofolate. 5,10-Methylenetetrahydrofolate + Glycine + H2O <=> Tetrahydrofolate + L-Serine (R00945, EC 2.1.2.1). Catalysed by glycine hydroxymethyltransferase: glyA (PspMM1_07520).
2) 5,10-Methylenetetrahydrofolate <=> 5,10-Methenyltetrahydrofolate. 5,10-Methylenetetrahydrofolate + NADP+ <=> 5,10-Methenyltetrahydrofolate + NADPH (R01220, EC 1.5.1.5). Catalysed by methylenetetrahydrofolate dehydrogenase (NADP+) / methenyltetrahydrofolate cyclohydrolase: folD (PspMM1_22330).
3) 5,10-Methenyltetrahydrofolate <=> 10-Formyltetrahydrofolate. 5,10-Methenyltetrahydrofolate + H2O <=> 10-Formyltetrahydrofolate + H+ (R01655, EC 3.5.4.9). Catalysed by methylenetetrahydrofolate dehydrogenase (NADP+) / methenyltetrahydrofolate cyclohydrolase: folD.
4) 10-Formyltetrahydrofolate => Tetrahydrofolate. Reaction R00943. No gene is listed for this step.

Further reactions:
1,4-Dihydroxy-2-naphthoyl-CoA => 1,4-Dihydroxy-2-naphthoate. 1,4-Dihydroxy-2-naphthoyl-CoA + H2O <=> 1,4-Dihydroxy-2-naphthoate + CoA (R07262, EC 3.1.2.28). Catalysed by 1,4-dihydroxy-2-naphthoyl-CoA hydrolase: PspMM1_30670.
Demethylmenaquinol => Menaquinol. Demethylmenaquinol + S-Adenosyl-L-methionine <=> Menaquinol + S-Adenosyl-L-homocysteine (R09736, EC 2.1.1.163). Catalysed by demethylmenaquinone methyltransferase / 2-methoxy-6-polyprenyl-1,4-benzoquinol methylase: ubiE.
Cob(II)yrinate a,c diamide => Adenosyl cobyrinate a,c diamide. 2 ATP + 2 Cob(II)yrinate a,c diamide + [Reduced NADPH---hemoprotein reductase] <=> 2 Triphosphate + 2 Adenosyl cobyrinate a,c diamide + [Oxidized NADPH---hemoprotein reductase] (R12184, EC 2.5.1.17). Catalysed by cob(I)alamin adenosyltransferase: PspMM1_05950.
Adenosyl cobyrinate a,c diamide => Adenosyl cobyrinate hexaamide. Adenosyl cobyrinate a,c diamide + 4 L-Glutamine + 4 ATP + 4 H2O <=> Adenosyl cobyrinate hexaamide + 4 L-Glutamate + 4 Orthophosphate + 4 ADP (R05225, EC 6.3.5.10). Catalysed by adenosylcobyric acid synthase: cobQ (PspMM1_05940).
Adenosyl cobyrinate hexaamide => Adenosyl cobinamide. ATP + Adenosyl cobyrinate hexaamide + (R)-1-Aminopropan-2-ol <=> ADP + Orthophosphate + Adenosyl cobinamide (R07302, EC 6.3.1.10). Catalysed by adenosylcobinamide-phosphate synthase: PspMM1_06480.
Adenosyl cobyrinate hexaamide => Adenosyl cobinamide phosphate. Adenosyl cobyrinate hexaamide + D-1-Aminopropan-2-ol O-phosphate + ATP <=> Adenosyl cobinamide phosphate + ADP + Orthophosphate (R06529, EC 6.3.1.10). Catalysed by adenosylcobinamide-phosphate synthase: PspMM1_06480.
Coproporphyrin III => Fe-coproporphyrin III. Fe-coproporphyrin III + 2 H+ <=> Coproporphyrin III + Fe2+ (R11329, EC 4.99.1.9). Catalysed by protoporphyrin/coproporphyrin ferrochelatase: hemH2.
D-Glucose 1-phosphate => UDP-glucose. UTP + D-Glucose 1-phosphate <=> Diphosphate + UDP-glucose (R00289, EC 2.7.7.9). Catalysed by UTP--glucose-1-phosphate uridylyltransferase: galU_1 (PspMM1_04790), galU_2 (PspMM1_13520), galU_3 (PspMM1_23920).
UDP-glucose => UDP-glucuronate. UDP-glucose + H2O + 2 NAD+ <=> UDP-glucuronate + 2 NADH + 2 H+ (R00286, EC 1.1.1.22). Catalysed by UDPglucose 6-dehydrogenase: PspMM1_04750.
L-Gulonate => L-Gulono-1,4-lactone. L-Gulono-1,4-lactone + H2O <=> L-Gulonate (R02933, EC 3.1.1.17). Catalysed by gluconolactonase: gnl (PspMM1_18490).
Thiamin monophosphate => Thiamine. Thiamin monophosphate + H2O <=> Thiamine + Orthophosphate (R02135, EC 3.1.3.1). Catalysed by alkaline phosphatase: phoA_1, phoA_2, PspMM1_37370.
8-Amino-7-(carboxyamino)nonanoate => Dethiobiotin. 8-Amino-7-(carboxyamino)nonanoate + ATP <=> Dethiobiotin + ADP + Orthophosphate (R12934, EC 6.3.3.3). Catalysed by dethiobiotin synthetase: bioD.
Chorismate => 4-Amino-4-deoxychorismate. Chorismate + L-Glutamine <=> 4-Amino-4-deoxychorismate + L-Glutamate (R01716, EC 2.6.1.85). Catalysed by para-aminobenzoate synthetase component I: pabB (PspMM1_20410).
4-Amino-4-deoxychorismate => 4-Aminobenzoate. 4-Amino-4-deoxychorismate <=> 4-Aminobenzoate + Pyruvate (R05553, EC 4.1.3.38). Catalysed by 4-amino-4-deoxychorismate lyase: pabC (PspMM1_13410).
Phylloquinone => Phylloquinol. Phylloquinone + NADH + H+ <=> Phylloquinol + NAD+ (R03816, EC 1.6.5.2). Catalysed by NAD(P)H dehydrogenase (quinone): PspMM1_20720.
Heme => Heme O. Heme + H2O + trans,trans-Farnesyl diphosphate <=> Heme O + Diphosphate (R07411, EC 2.5.1.141). Catalysed by heme o synthase: cyoE (PspMM1_08850), cyoE1 (PspMM1_30580).
Heme O => Heme A. Heme O + H2O + 2 Acceptor <=> Heme A + 2 Reduced acceptor (R07412, EC 1.17.99.9). Catalysed by heme a synthase: ctaA (PspMM1_30590).
GTP => 7,8-Dihydroneopterin 3'-triphosphate. GTP + H2O <=> 7,8-Dihydroneopterin 3'-triphosphate + Formate (R00424, EC 3.5.4.16). Catalysed by GTP cyclohydrolase IA: folE2_1; GTP cyclohydrolase IB: folE2_2, folE2_3.
4-Methyl-5-(2-phosphooxyethyl)thiazole + 4-Amino-5-hydroxymethyl-2-methylpyrimidine diphosphate => Thiamin monophosphate. 4-Amino-5-hydroxymethyl-2-methylpyrimidine diphosphate + 4-Methyl-5-(2-phosphooxyethyl)thiazole <=> Diphosphate + Thiamin monophosphate (R03223, EC 2.5.1.3). Catalysed by hydroxymethylpyrimidine kinase / phosphomethylpyrimidine kinase / thiamine-phosphate diphosphorylase: PspMM1_04990.
Menaquinone => Menaquinol. Menaquinone + H+ + NADH <=> Menaquinol + NAD+ (R02964, EC 1.6.5.2). Catalysed by NAD(P)H dehydrogenase (quinone): PspMM1_20720.
NAD+ => NADP+. ATP + NAD+ <=> ADP + NADP+ (R00104, EC 2.7.1.23). Catalysed by NAD+ kinase: nadK (PspMM1_19910).
Dihydrofolate <=> Folate. Dihydrofolate + NAD+ <=> Folate + NADH + H+ (R02235, EC 1.5.1.3). Catalysed by dihydrofolate reductase: folA.
Folate => Tetrahydrofolate. Tetrahydrofolate + 2 NAD+ <=> Folate + 2 NADH + 2 H+ (R00937, EC 1.5.1.3). Catalysed by dihydrofolate reductase: folA.
Tetrahydrofolate <=> THF-L-glutamate. ATP + Tetrahydrofolate + L-Glutamate <=> ADP + Orthophosphate + THF-L-glutamate (R00942, EC 6.3.2.17). Catalysed by dihydrofolate synthase / folylpolyglutamate synthase: folC.
Folate => Tetrahydrofolate. Tetrahydrofolate + 2 NADP+ <=> Folate + 2 NADPH + 2 H+ (R00940, EC 1.5.1.3). Catalysed by dihydrofolate reductase: folA.
Dihydrofolate <=> Folate. Dihydrofolate + NADP+ <=> Folate + NADPH + H+ (R02236, EC 1.5.1.3). Catalysed by dihydrofolate reductase: folA.
UDP-glucuronate <=> UDP-D-galacturonate (R01385, EC 5.1.3.6). Catalysed by UDP-glucuronate 4-epimerase: PspMM1_04770.
4-Amino-5-hydroxymethyl-2-methylpyrimidine => 4-Amino-2-methyl-5-(phosphooxymethyl)pyrimidine. ATP + 4-Amino-5-hydroxymethyl-2-methylpyrimidine <=> ADP + 4-Amino-2-methyl-5-(phosphooxymethyl)pyrimidine (R03471, EC 2.7.1.49). Catalysed by hydroxymethylpyrimidine kinase / phosphomethylpyrimidine kinase / thiamine-phosphate diphosphorylase: PspMM1_04990.
Enzyme N6-(dihydrolipoyl)lysine <=> Enzyme N6-(lipoyl)lysine. Enzyme N6-(dihydrolipoyl)lysine + NAD+ <=> Enzyme N6-(lipoyl)lysine + NADH + H+ (R07618, EC 1.8.1.4). Catalysed by dihydrolipoyl dehydrogenase: PspMM1_23840, lpdA (PspMM1_28070).
L-Methionine => S-Adenosyl-L-methionine. Orthophosphate + Diphosphate + S-Adenosyl-L-methionine <=> ATP + L-Methionine + H2O (R00177, EC 2.5.1.6). Catalysed by S-adenosylmethionine synthetase: metK (PspMM1_24760).
Cob(I)alamin => Cobamide coenzyme. ATP + Cob(I)alamin <=> Triphosphate + Cobamide coenzyme (R01492, EC 2.5.1.17). Catalysed by cob(I)alamin adenosyltransferase: PspMM1_05950.
3-(4-Hydroxyphenyl)pyruvate => Homogentisate. 3-(4-Hydroxyphenyl)pyruvate + Oxygen <=> Homogentisate + CO2 (R02521, EC 1.13.11.27). Catalysed by 4-hydroxyphenylpyruvate dioxygenase: hppD (PspMM1_23020).
L-Cysteine => [Enzyme]-S-sulfanylcysteine. [Enzyme]-cysteine + L-Cysteine <=> [Enzyme]-S-sulfanylcysteine + L-Alanine (R07460, EC 2.8.1.7). Catalysed by cysteine desulfurase: iscS (PspMM1_04130), PspMM1_20660.
7,8-Dihydrobiopterin => Tetrahydrobiopterin. Tetrahydrobiopterin + NADP+ <=> 7,8-Dihydrobiopterin + NADPH + H+ (R11765, EC 1.5.1.3). Catalysed by dihydrofolate reductase: folA.
THF-polyglutamate <=> THF-polyglutamate. ATP + THF-polyglutamate(n) + L-Glutamate <=> ADP + Orthophosphate + THF-polyglutamate(n+1) (R04241, EC 6.3.2.17). Catalysed by dihydrofolate synthase / folylpolyglutamate synthase: folC.

Modules complete in this genome:
Riboflavin biosynthesis, plants and bacteria, GTP => riboflavin/FMN/FAD (M00125)
Tetrahydrofolate biosynthesis, GTP => THF (M00126)
Adenine ribonucleotide biosynthesis, IMP => ADP,ATP (M00049)
Pyrimidine ribonucleotide biosynthesis, UMP => UDP/UTP,CDP/CTP (M00052)
NAD biosynthesis, aspartate => quinolinate => NAD (M00115)
Ubiquinone biosynthesis, prokaryotes, chorismate (+ polyprenyl-PP) => ubiquinol (M00117)
Glutathione biosynthesis, glutamate => glutathione (M00118)
Coenzyme A biosynthesis, pantothenate => CoA (M00120)
Heme biosynthesis, plants and bacteria, glutamate => heme (M00121)
Biotin biosynthesis, pimeloyl-ACP/CoA => biotin (M00123)
Pyridoxal phosphate biosynthesis, erythrose-4P => pyridoxal-P (M00124)
Siroheme biosynthesis, glutamyl-tRNA => siroheme (M00846)
Lipoic acid biosynthesis, plants and bacteria, octanoyl-ACP => dihydrolipoyl-E2/H (M00881)
Molybdenum cofactor biosynthesis, GTP => molybdenum cofactor (M00880)
